beta-Lactam resistance - Brucella canis SVA13
KEGG pathway bcas01501
Organism: Brucella canis SVA13 (Prokaryotes > Bacteria > Alphaproteobacteria > Brucella)
Derived from the reference map by orthology, which does not show that the pathway is active here.
Class: Human Diseases > Drug resistance: antimicrobial

Interactions and regulation (reference wiring, genes placed by orthology)
Key: -> activation, -| inhibition, => induced expression, =| repressed expression, --- binding, -+- dissociation, ..> indirect effect, -/- lost interaction, ... state change.
beta-Lactam antibiotics -| DA85_02765 [mrcA]/DA85_04370 [mrcA]/DA85_00580 [mrcA]; DA85_06885 [ftsI]; the complex of DA85_01440 [acrB]/DA85_05220 [acrB]/DA85_12080 [acrB] + DA85_01435 [acrA]/DA85_12085 [acrA]/DA85_05225 [acrA] + DA85_04500 [tolC]
beta-Lactam antibiotics -> DA85_13040 [oppA] group (DA85_13040 [oppA], DA85_13045 [oppA], DA85_13035 [oppB], DA85_13030 [oppC], DA85_13025 [oppF]) (indirect effect)
DA85_13040 [oppA] group -> DA85_04180 [nagZ] (indirect effect)

Genes
DA85_04180: beta-hexosaminidase [K01207; EC 3.2.1.52]
DA85_13040: ABC transporter substrate-binding protein [K15580]
DA85_13045: ABC transporter substrate-binding protein [K15580]
DA85_13035: ABC transporter [K15581]
DA85_13030: peptide ABC transporter permease [K15582]
DA85_13025: microcin ABC transporter ATP-binding protein [K10823, K15583]
DA85_01435: hemolysin D [K03585]
DA85_12085: hemolysin D [K03585]
DA85_05225: RND transporter MFP subunit [K03585]
DA85_01440: RND transporter [K18138]
DA85_05220: acriflavine resistance protein B [K18138]
DA85_12080: RND transporter [K18138]
DA85_04500: transporter [K12340]
DA85_02765: penicillin-binding protein [K05366; EC 2.4.99.28, 3.4.16.4]
DA85_04370: penicillin-binding protein [K05366; EC 2.4.99.28, 3.4.16.4]
DA85_00580: penicillin-binding protein [K05366; EC 2.4.99.28, 3.4.16.4]
DA85_06885: cell division protein [K03587; EC 3.4.16.4]
